L-leucine degradation IV (Stickland reaction) in an organism or community that the file does not name
Subsystem of GCA_030296915.1 (dienerlab/2026_strain_course), a genome-scale metabolic model of an organism or community that the file does not name. It holds 6 reactions and 2 genes.

- 2-Oxoglutarate + L-Leucine <=> L-Glutamate + 4MOP in the cytosol. L-Leucine:2-oxoglutarate aminotransferase (EC 2.6.1.42), encoded by AP028031_1_1959.
- 2-Oxoglutarate + L-Valine <=> L-Glutamate + 3-Methyl-2-oxobutanoate in the cytosol. L-Valine:2-oxoglutarate aminotransferase (EC 2.6.1.42), encoded by AP028031_1_1959.
- 2-Oxoglutarate + L-Isoleucine <=> L-Glutamate + 3MOP in the cytosol. L-Isoleucine:2-oxoglutarate aminotransferase (EC 2.6.1.42), encoded by AP028031_1_1959.
- H+ + NADH + Crotonyl-CoA => NAD + Butyryl-CoA in the cytosol. Butanoyl-CoA:(acceptor) 2,3-oxidoreductase (EC 1.3.1.44), encoded by AP028031_1_1612.
- H+ + NADH + (2E)-Hexenoyl-CoA => NAD + Hexanoyl-CoA in the cytosol. trans-2-hexenoyl-CoA  reductase (NAD+) (EC 1.3.1.44), encoded by AP028031_1_1612.
- H+ + NADH + 4-methylpent-2-enoyl-CoA => NAD + 4-methylpentanoyl-CoA in the cytosol. trans-2-enoyl-CoA reductase (NAD+) (EC 1.3.1.44), encoded by AP028031_1_1612.